Tyrosine metabolism in Roseburia hominis A2 183
Subsystem of AGORA2 Roseburia hominis A2 183, a genome-scale metabolic model of Roseburia hominis A2 183, version 2.01. It holds 4 reactions and 10 genes.

reaction | equation | compartment | EC | gene rule | PMID
2-iminoacetate synthase | S-Adenosyl-L-methionine + Nicotinamide adenine dinucleotide phosphate - reduced + L-tyrosine <=> 5-Deoxyadenosine + proton + Iminoglycine + L-methionine + Nicotinamide adenine dinucleotide phosphate + p-Cresol | cytosol | - | 585394.18.940.peg | -
prephenate dehydrogenase | Nicotinamide adenine dinucleotide + Prephenate => 3-(4-hydroxyphenyl)pyruvate + Carbon dioxide + Nicotinamide adenine dinucleotide - reduced | cytosol | 1.3.1.12 | 585394.18.1596_15.peg | -
Tyrosine Transaminase | 2-Oxoglutarate + L-tyrosine <=> 3-(4-hydroxyphenyl)pyruvate + L-glutamate | cytosol | 2.6.1.1, 2.6.1.5, 2.6.1.57, 2.6.1.9 | 585394.18.172_21.peg or 585394.18.1910_21.peg or 585394.18.2200_20.peg or 585394.18.2201_16_21.peg or 585394.18.2201_16_21.peg or 585394.18.2397_21.peg or 585394.18.2472_21.peg or 585394.18.293_21.peg | -
PrephenateNADP+ oxidoreductase(decarboxylating) | Nicotinamide adenine dinucleotide phosphate + Prephenate => 3-(4-hydroxyphenyl)pyruvate + Carbon dioxide + Nicotinamide adenine dinucleotide phosphate - reduced | cytosol | 1.3.1.13 | g.26995.CDS.1298 | -